Transport, ER membrane in Yarrowia lipolytica
Subsystem of v4.1.2 (Halion1/dFBA-Y.lipo), a genome-scale metabolic model of Yarrowia lipolytica. It holds 3 reactions.

1. diglyceride transport, cytoplasm-ER membrane
   diglyceride [cytoplasm] <=> diglyceride [endoplasmic reticulum membrane]
   Note: Collapsed lipid metabolism

2. 1-phosphatidyl-1D-myo-inositol transport, cytoplasm-ER membrane
   1-phosphatidyl-1D-myo-inositol [cytoplasm] <=> 1-phosphatidyl-1D-myo-inositol [endoplasmic reticulum membrane]
   Note: Collapsed lipid metabolism

3. linoleoyl-CoA transport, cytoplasm-ER membrane
   linoleoyl-CoA [cytoplasm] <=> linoleoyl-CoA [endoplasmic reticulum membrane]
   Note: Manual curation from iYali4